Glycine, serine, alanine, and threonine metabolism in Staphylococcus aureus M0001
Subsystem of AGORA2 Staphylococcus aureus M0001, a genome-scale metabolic model of Staphylococcus aureus M0001, version 2.01. It holds 21 reactions and 21 genes.

1. aspartate kinase, irreversible (ASPKi)
   L-aspartate + ATP => 4-Phospho-L-aspartate + ADP  (cytosol)
   Genes: 1157004.3.1982.peg or 1157004.3.2047.peg

2. aspartate-semialdehyde dehydrogenase (ASAD), EC 1.2.1.11
   L-Aspartate 4-semialdehyde + Nicotinamide adenine dinucleotide phosphate + hydrogenphosphate <=> 4-Phospho-L-aspartate + proton + Nicotinamide adenine dinucleotide phosphate - reduced  (cytosol)
   Genes: 1157004.3.2048_2.peg
   MetaNetX MNXR832

3. choline dehydrogenase (CHOLD), EC 1.1.1.-, 1.1.1.1
   Choline + Nicotinamide adenine dinucleotide => betaine aldehyde + proton + Nicotinamide adenine dinucleotide - reduced  (cytosol)
   Genes: SWC_RS14415
   Rhea 33054; KEGG R08557; MetaNetX MNXR96697

4. betaine-aldehyde dehydrogenase (BETALDHx), EC 1.2.1.8
   betaine aldehyde + Water + Nicotinamide adenine dinucleotide => glycine betaine + 2 proton + Nicotinamide adenine dinucleotide - reduced  (cytosol)
   Genes: SWC_RS14420
   Rhea 15308; KEGG R02565; MetaNetX MNXR96237

5. betaine-aldehyde dehydrogenase (BETALDHy), EC 1.2.1.8
   betaine aldehyde + Water + Nicotinamide adenine dinucleotide phosphate => glycine betaine + 2 proton + Nicotinamide adenine dinucleotide phosphate - reduced  (cytosol)
   Genes: SWC_RS14420
   Rhea 30070; KEGG R02566; MetaNetX MNXR96238

6. glycerate dehydrogenase (GLYD), EC 1.1.1.29
   proton + 3-hydroxypyruvate + Nicotinamide adenine dinucleotide - reduced <=> D-glycerate + Nicotinamide adenine dinucleotide  (cytosol)
   Genes: SWC_RS12910 or SWC_RS06350
   MetaNetX MNXR2769

7. Glycerate dehydrogenase (NADP) (GLYDy), EC 1.1.1.79, 1.1.1.81
   proton + 3-hydroxypyruvate + Nicotinamide adenine dinucleotide phosphate - reduced <=> D-glycerate + Nicotinamide adenine dinucleotide phosphate  (cytosol)
   Genes: SWC_RS06350 or SWC_RS12910
   MetaNetX MNXR3016

8. homoserine dehydrogenase (NADH) (HSDx), EC 1.1.1.3
   L-homoserine + Nicotinamide adenine dinucleotide <=> L-Aspartate 4-semialdehyde + proton + Nicotinamide adenine dinucleotide - reduced  (cytosol)
   Genes: 1157004.3.1983.peg
   MetaNetX MNXR3044

9. homoserine dehydrogenase (NADPH) (HSDy), EC 1.1.1.3
   L-homoserine + Nicotinamide adenine dinucleotide phosphate <=> L-Aspartate 4-semialdehyde + proton + Nicotinamide adenine dinucleotide phosphate - reduced  (cytosol)
   Genes: 1157004.3.1983.peg
   MetaNetX MNXR3045

10. homoserine kinase (HSK), EC 2.7.1.39
   ATP + L-homoserine => ADP + proton + O-phosphonato-L-homoserine(2-)  (cytosol)
   Genes: 1157004.3.1985_6.peg
   Rhea 13988; KEGG R01771; MetaNetX MNXR100737

11. Threonine Synthase (THRS), EC 4.2.3.1
   Water + O-phosphonato-L-homoserine(2-) => hydrogenphosphate + L-threonine  (cytosol)
   Genes: 1157004.3.1984.peg
   KEGG R01466; MetaNetX MNXR104846

12. Threonine aldolase (THRAi)
   L-threonine => Acetaldehyde + Glycine  (cytosol)
   Genes: 1157004.3.1971.peg

13. glycine-cleavage complex (GCCa), EC 1.4.4.2
   Glycine + proton + Lipoylprotein => S-Aminomethyldihydrolipoylprotein + Carbon dioxide  (cytosol)
   Genes: SWC_RS09360 or SWC_RS09365
   MetaNetX MNXR55549

14. glycine cleavage complex (GCCb), EC 2.1.2.10
   S-Aminomethyldihydrolipoylprotein + 5,6,7,8-Tetrahydrofolate => Dihydrolipolprotein + 5,10-Methylenetetrahydrofolate + Ammonium  (cytosol)
   Genes: SWC_RS09370 and unknown gene
   MetaNetX MNXR82977

15. glycine-cleavage complex (GCCc), EC 1.8.1.4
   Dihydrolipolprotein + Nicotinamide adenine dinucleotide => proton + Lipoylprotein + Nicotinamide adenine dinucleotide - reduced  (cytosol)
   Genes: unknown gene and SWC_RS09360 and SWC_RS09365
   MetaNetX MNXR2572

16. Glycine Hydroxymethyltransferase, Reversible (GHMT2r), EC 2.1.2.1
   L-serine + 5,6,7,8-Tetrahydrofolate <=> Glycine + Water + 5,10-Methylenetetrahydrofolate  (cytosol)
   Genes: 1157004.3.55.peg
   Rhea 15484; KEGG R00945; MetaNetX MNXR100142

17. glycine C-acetyltransferase irreversible (GLYATi)
   Acetyl-CoA + Glycine => L-2-amino-3-oxobutanoic acid + Coenzyme A  (cytosol)
   Genes: 1157004.3.1180_4.peg

18. L-threonine dehydrogenase (THRD), EC 1.1.1.103
   Nicotinamide adenine dinucleotide + L-threonine => L-2-amino-3-oxobutanoic acid + proton + Nicotinamide adenine dinucleotide - reduced  (cytosol)
   Genes: 1157004.3.1183.peg
   MetaNetX MNXR69968

19. L-Threonine Deaminase (THRD_L), EC 4.3.1.19
   L-threonine => 2-Oxobutanoate + Ammonium  (cytosol)
   Genes: 1157004.3.2091_2.peg or 1157004.3.2702_3.peg
   KEGG R00996; MetaNetX MNXR104714

20. Phosphoserine Transaminase (PSERT), EC 2.6.1.52
   3-phosphonatooxypyruvate(3-) + L-glutamate => 2-Oxoglutarate + O-Phospho-L-serine  (cytosol)
   Genes: 1157004.3.2375_3.peg
   Rhea 14332; KEGG R04173; MetaNetX MNXR103225

21. Phosphoserine Phosphatase (L-Serine) (PSP_L), EC 3.1.3.3
   Water + O-Phospho-L-serine => hydrogenphosphate + L-serine  (cytosol)
   Genes: 1157004.3.2377_4.peg
   Rhea 21211; KEGG R00582; MetaNetX MNXR103260